# Metabolic pathways - Elioraea tepida (part 1 of 7)
KEGG pathway elio01100
Organism: Elioraea tepida (Prokaryotes > Bacteria > Alphaproteobacteria > Elioraea)
The steps and any description are KEGG's general ones. This genome's genes are matched to them by orthology.
Class: Pathway map

## Fatty acid biosynthesis, elongation (module M00083, complete in this genome)
(1) Acetyl-[acyl-carrier protein] + Malonyl-[acyl-carrier protein] <=> Acetoacetyl-[acp]. Acetyl-[acyl-carrier protein] + Malonyl-[acyl-carrier protein] <=> Acetoacetyl-[acp] + CO2 + Acyl-carrier protein (R04355, EC 2.3.1.179). Catalysed by 3-oxoacyl-[acyl-carrier-protein] synthase II: fabF (KO353_09000).
(2) Acetoacetyl-[acp] <=> (3R)-3-Hydroxybutanoyl-[acyl-carrier protein]. (3R)-3-Hydroxybutanoyl-[acyl-carrier protein] + NADP+ <=> Acetoacetyl-[acp] + NADPH + H+ (R04533, EC 1.1.1.100). Catalysed by 3-oxoacyl-[acyl-carrier protein] reductase: KO353_05240, KO353_05335, fabG (KO353_06900), KO353_06945, fabG (KO353_09010), KO353_09965, KO353_12880, KO353_14970.
(3) (3R)-3-Hydroxybutanoyl-[acyl-carrier protein] <=> But-2-enoyl-[acyl-carrier protein]. (3R)-3-Hydroxybutanoyl-[acyl-carrier protein] <=> But-2-enoyl-[acyl-carrier protein] + H2O (R04428, EC 4.2.1.59). Catalysed by 3-hydroxyacyl-[acyl-carrier-protein] dehydratase: fabZ (KO353_15780).
(4) But-2-enoyl-[acyl-carrier protein] <=> Butyryl-[acp]. Butyryl-[acp] + NAD+ <=> But-2-enoyl-[acyl-carrier protein] + NADH + H+ (R04429, EC 1.3.1.9). Catalysed by enoyl-[acyl-carrier protein] reductase I: fabI (KO353_13520), fabI (KO353_14665); enoyl-[acyl-carrier protein] reductase II: KO353_04650. Alternatively: Butyryl-[acp] + NADP+ <=> But-2-enoyl-[acyl-carrier protein] + NADPH + H+ (R04430, EC 1.3.1.10). Catalysed by enoyl-[acyl-carrier protein] reductase I: fabI.
(5) Butyryl-[acp] + Malonyl-[acyl-carrier protein] <=> 3-Oxohexanoyl-[acp]. Butyryl-[acp] + Malonyl-[acyl-carrier protein] <=> 3-Oxohexanoyl-[acp] + CO2 + Acyl-carrier protein (R04952, EC 2.3.1.179). Catalysed by 3-oxoacyl-[acyl-carrier-protein] synthase II: fabF.
(6) 3-Oxohexanoyl-[acp] <=> (3R)-3-Hydroxyhexanoyl-[acyl-carrier protein]. (3R)-3-Hydroxyhexanoyl-[acyl-carrier protein] + NADP+ <=> 3-Oxohexanoyl-[acp] + NADPH + H+ (R04953, EC 1.1.1.100). Catalysed by 3-oxoacyl-[acyl-carrier protein] reductase: KO353_05240, KO353_05335, fabG, KO353_06945, KO353_09965, KO353_12880, KO353_14970.
(7) (3R)-3-Hydroxyhexanoyl-[acyl-carrier protein] <=> trans-Hex-2-enoyl-[acp]. (3R)-3-Hydroxyhexanoyl-[acyl-carrier protein] <=> trans-Hex-2-enoyl-[acp] + H2O (R04954, EC 4.2.1.59). Catalysed by 3-hydroxyacyl-[acyl-carrier-protein] dehydratase: fabZ.
(8) trans-Hex-2-enoyl-[acp] <=> Hexanoyl-[acp]. Hexanoyl-[acp] + NAD+ <=> trans-Hex-2-enoyl-[acp] + NADH + H+ (R04955, EC 1.3.1.9). Catalysed by enoyl-[acyl-carrier protein] reductase I: fabI; enoyl-[acyl-carrier protein] reductase II: KO353_04650. Alternatively: Hexanoyl-[acp] + NADP+ <=> trans-Hex-2-enoyl-[acp] + NADPH + H+ (R04956, EC 1.3.1.10). Catalysed by enoyl-[acyl-carrier protein] reductase I: fabI.
(9) Hexanoyl-[acp] + Malonyl-[acyl-carrier protein] <=> 3-Oxooctanoyl-[acp]. Hexanoyl-[acp] + Malonyl-[acyl-carrier protein] <=> 3-Oxooctanoyl-[acp] + CO2 + Acyl-carrier protein (R04957, EC 2.3.1.179). Catalysed by 3-oxoacyl-[acyl-carrier-protein] synthase II: fabF.
(10) 3-Oxooctanoyl-[acp] <=> (3R)-3-Hydroxyoctanoyl-[acyl-carrier protein]. (3R)-3-Hydroxyoctanoyl-[acyl-carrier protein] + NADP+ <=> 3-Oxooctanoyl-[acp] + NADPH + H+ (R04536, EC 1.1.1.100). Catalysed by 3-oxoacyl-[acyl-carrier protein] reductase: KO353_05240, KO353_05335, fabG, KO353_06945, KO353_09965, KO353_12880, KO353_14970.
(11) (3R)-3-Hydroxyoctanoyl-[acyl-carrier protein] <=> trans-Oct-2-enoyl-[acp]. (3R)-3-Hydroxyoctanoyl-[acyl-carrier protein] <=> trans-Oct-2-enoyl-[acp] + H2O (R04537, EC 4.2.1.59). Catalysed by 3-hydroxyacyl-[acyl-carrier-protein] dehydratase: fabZ.
(12) trans-Oct-2-enoyl-[acp] <=> Octanoyl-[acp]. Octanoyl-[acp] + NAD+ <=> trans-Oct-2-enoyl-[acp] + NADH + H+ (R04958, EC 1.3.1.9). Catalysed by enoyl-[acyl-carrier protein] reductase I: fabI; enoyl-[acyl-carrier protein] reductase II: KO353_04650. Alternatively: Octanoyl-[acp] + NADP+ <=> trans-Oct-2-enoyl-[acp] + NADPH + H+ (R04959, EC 1.3.1.10). Catalysed by enoyl-[acyl-carrier protein] reductase I: fabI.
(13) Octanoyl-[acp] + Malonyl-[acyl-carrier protein] <=> 3-Oxodecanoyl-[acp]. Octanoyl-[acp] + Malonyl-[acyl-carrier protein] <=> 3-Oxodecanoyl-[acp] + CO2 + Acyl-carrier protein (R04960, EC 2.3.1.179). Catalysed by 3-oxoacyl-[acyl-carrier-protein] synthase II: fabF.
(14) 3-Oxodecanoyl-[acp] <=> (3R)-3-Hydroxydecanoyl-[acyl-carrier protein]. (3R)-3-Hydroxydecanoyl-[acyl-carrier protein] + NADP+ <=> 3-Oxodecanoyl-[acp] + NADPH (R04534, EC 1.1.1.100). Catalysed by 3-oxoacyl-[acyl-carrier protein] reductase: KO353_05240, KO353_05335, fabG, KO353_06945, KO353_09965, KO353_12880, KO353_14970.
(15) (3R)-3-Hydroxydecanoyl-[acyl-carrier protein] <=> trans-Dec-2-enoyl-[acp]. (3R)-3-Hydroxydecanoyl-[acyl-carrier protein] <=> trans-Dec-2-enoyl-[acp] + H2O (R04535, EC 4.2.1.59). Catalysed by 3-hydroxyacyl-[acyl-carrier-protein] dehydratase: fabZ.
(16) trans-Dec-2-enoyl-[acp] <=> Decanoyl-[acp]. Decanoyl-[acp] + NAD+ <=> trans-Dec-2-enoyl-[acp] + NADH + H+ (R04961, EC 1.3.1.9). Catalysed by enoyl-[acyl-carrier protein] reductase I: fabI; enoyl-[acyl-carrier protein] reductase II: KO353_04650. Alternatively: Decanoyl-[acp] + NADP+ <=> trans-Dec-2-enoyl-[acp] + NADPH + H+ (R04962, EC 1.3.1.10). Catalysed by enoyl-[acyl-carrier protein] reductase I: fabI.
(17) Decanoyl-[acp] + Malonyl-[acyl-carrier protein] <=> 3-Oxododecanoyl-[acp]. Decanoyl-[acp] + Malonyl-[acyl-carrier protein] <=> 3-Oxododecanoyl-[acp] + CO2 + Acyl-carrier protein (R04963, EC 2.3.1.179). Catalysed by 3-oxoacyl-[acyl-carrier-protein] synthase II: fabF.
(18) 3-Oxododecanoyl-[acp] <=> (3R)-3-Hydroxydodecanoyl-[acyl-carrier protein]. (3R)-3-Hydroxydodecanoyl-[acyl-carrier protein] + NADP+ <=> 3-Oxododecanoyl-[acp] + NADPH + H+ (R04964, EC 1.1.1.100). Catalysed by 3-oxoacyl-[acyl-carrier protein] reductase: KO353_05240, KO353_05335, fabG, KO353_06945, KO353_09965, KO353_12880, KO353_14970.
(19) (3R)-3-Hydroxydodecanoyl-[acyl-carrier protein] <=> trans-Dodec-2-enoyl-[acp]. (3R)-3-Hydroxydodecanoyl-[acyl-carrier protein] <=> trans-Dodec-2-enoyl-[acp] + H2O (R04965, EC 4.2.1.59). Catalysed by 3-hydroxyacyl-[acyl-carrier-protein] dehydratase: fabZ.
(20) trans-Dodec-2-enoyl-[acp] <=> Dodecanoyl-[acyl-carrier protein]. Dodecanoyl-[acyl-carrier protein] + NAD+ <=> trans-Dodec-2-enoyl-[acp] + NADH + H+ (R04724, EC 1.3.1.9). Catalysed by enoyl-[acyl-carrier protein] reductase I: fabI; enoyl-[acyl-carrier protein] reductase II: KO353_04650. Alternatively: Dodecanoyl-[acyl-carrier protein] + NADP+ <=> trans-Dodec-2-enoyl-[acp] + NADPH + H+ (R04725, EC 1.3.1.10). Catalysed by enoyl-[acyl-carrier protein] reductase I: fabI.
(21) Dodecanoyl-[acyl-carrier protein] + Malonyl-[acyl-carrier protein] <=> 3-Oxotetradecanoyl-[acp]. Dodecanoyl-[acyl-carrier protein] + Malonyl-[acyl-carrier protein] <=> 3-Oxotetradecanoyl-[acp] + CO2 + Acyl-carrier protein (R04726, EC 2.3.1.179). Catalysed by 3-oxoacyl-[acyl-carrier-protein] synthase II: fabF.
(22) 3-Oxotetradecanoyl-[acp] <=> (3R)-3-Hydroxytetradecanoyl-[acyl-carrier protein]. (3R)-3-Hydroxytetradecanoyl-[acyl-carrier protein] + NADP+ <=> 3-Oxotetradecanoyl-[acp] + NADPH + H+ (R04566, EC 1.1.1.100). Catalysed by 3-oxoacyl-[acyl-carrier protein] reductase: KO353_05240, KO353_05335, fabG, KO353_06945, KO353_09965, KO353_12880, KO353_14970.
(23) (3R)-3-Hydroxytetradecanoyl-[acyl-carrier protein] <=> trans-Tetradec-2-enoyl-[acp]. (3R)-3-Hydroxytetradecanoyl-[acyl-carrier protein] <=> trans-Tetradec-2-enoyl-[acp] + H2O (R04568, EC 4.2.1.59). Catalysed by 3-hydroxyacyl-[acyl-carrier-protein] dehydratase: fabZ.
(24) trans-Tetradec-2-enoyl-[acp] <=> Tetradecanoyl-[acp]. Tetradecanoyl-[acp] + NAD+ <=> trans-Tetradec-2-enoyl-[acp] + NADH + H+ (R04966, EC 1.3.1.9). Catalysed by enoyl-[acyl-carrier protein] reductase I: fabI; enoyl-[acyl-carrier protein] reductase II: KO353_04650. Alternatively: Tetradecanoyl-[acp] + NADP+ <=> trans-Tetradec-2-enoyl-[acp] + NADPH + H+ (R04967, EC 1.3.1.10). Catalysed by enoyl-[acyl-carrier protein] reductase I: fabI.
(25) Tetradecanoyl-[acp] + Malonyl-[acyl-carrier protein] <=> 3-Oxohexadecanoyl-[acp]. Tetradecanoyl-[acp] + Malonyl-[acyl-carrier protein] <=> 3-Oxohexadecanoyl-[acp] + CO2 + Acyl-carrier protein (R04968, EC 2.3.1.179). Catalysed by 3-oxoacyl-[acyl-carrier-protein] synthase II: fabF.
(26) 3-Oxohexadecanoyl-[acp] <=> (3R)-3-Hydroxypalmitoyl-[acyl-carrier protein]. (3R)-3-Hydroxypalmitoyl-[acyl-carrier protein] + NADP+ <=> 3-Oxohexadecanoyl-[acp] + NADPH + H+ (R04543, EC 1.1.1.100). Catalysed by 3-oxoacyl-[acyl-carrier protein] reductase: KO353_05240, KO353_05335, fabG, KO353_06945, KO353_09965, KO353_12880, KO353_14970.
(27) (3R)-3-Hydroxypalmitoyl-[acyl-carrier protein] <=> trans-Hexadec-2-enoyl-[acp]. (3R)-3-Hydroxypalmitoyl-[acyl-carrier protein] <=> trans-Hexadec-2-enoyl-[acp] + H2O (R04544, EC 4.2.1.59). Catalysed by 3-hydroxyacyl-[acyl-carrier-protein] dehydratase: fabZ.
(28) trans-Hexadec-2-enoyl-[acp] <=> Hexadecanoyl-[acp]. Hexadecanoyl-[acp] + NAD+ <=> trans-Hexadec-2-enoyl-[acp] + NADH + H+ (R04969, EC 1.3.1.9). Catalysed by enoyl-[acyl-carrier protein] reductase I: fabI; enoyl-[acyl-carrier protein] reductase II: KO353_04650. Alternatively: Hexadecanoyl-[acp] + NADP+ <=> trans-Hexadec-2-enoyl-[acp] + NADPH + H+ (R04970, EC 1.3.1.10). Catalysed by enoyl-[acyl-carrier protein] reductase I: fabI.

## Valine/isoleucine biosynthesis, pyruvate => valine / 2-oxobutanoate => isoleucine (module M00019, complete in this genome)
(1) Pyruvate <=> (S)-2-Acetolactate. (S)-2-Acetolactate + CO2 <=> 2 Pyruvate (R00226, EC 2.2.1.6). Catalysed by acetolactate synthase I/II/III large subunit: KO353_01115, KO353_09605, KO353_13865, KO353_14460; acetolactate synthase I/III small subunit: ilvN (KO353_13870).
(2) (S)-2-Acetolactate <=> 3-Hydroxy-3-methyl-2-oxobutanoic acid (R05071, EC 1.1.1.86). Catalysed by ketol-acid reductoisomerase: ilvC (KO353_13875).
(3) 3-Hydroxy-3-methyl-2-oxobutanoic acid => (R)-2,3-Dihydroxy-3-methylbutanoate. (R)-2,3-Dihydroxy-3-methylbutanoate + NADP+ <=> 3-Hydroxy-3-methyl-2-oxobutanoic acid + NADPH + H+ (R04440, EC 1.1.1.86). Catalysed by ketol-acid reductoisomerase: ilvC.
- Alternative to steps 2-3: (S)-2-Acetolactate => (R)-2,3-Dihydroxy-3-methylbutanoate. (R)-2,3-Dihydroxy-3-methylbutanoate + NADP+ <=> (S)-2-Acetolactate + NADPH + H+ (R04439, EC 1.1.1.86). Catalysed by ketol-acid reductoisomerase: ilvC.
(4) (R)-2,3-Dihydroxy-3-methylbutanoate <=> 3-Methyl-2-oxobutanoic acid. (R)-2,3-Dihydroxy-3-methylbutanoate <=> 3-Methyl-2-oxobutanoic acid + H2O (R04441, EC 4.2.1.9). Catalysed by dihydroxy-acid dehydratase: ilvD (KO353_01205).
(5) 3-Methyl-2-oxobutanoic acid <=> L-Valine. L-Valine + 2-Oxoglutarate <=> 3-Methyl-2-oxobutanoic acid + L-Glutamate (R01214, EC 2.6.1.42). Catalysed by branched-chain amino acid aminotransferase: KO353_06560.
(6) New starting compound: 2-Oxobutanoate <=> (S)-2-Aceto-2-hydroxybutanoate. Pyruvate + 2-Oxobutanoate <=> (S)-2-Aceto-2-hydroxybutanoate + CO2 (R08648, EC 2.2.1.6). Catalysed by acetolactate synthase I/II/III large subunit: KO353_01115, KO353_09605, KO353_13865, KO353_14460; acetolactate synthase I/III small subunit: ilvN.
(7) (S)-2-Aceto-2-hydroxybutanoate <=> (R)-3-Hydroxy-3-methyl-2-oxopentanoate (R05069, EC 1.1.1.86). Catalysed by ketol-acid reductoisomerase: ilvC.
(8) (R)-3-Hydroxy-3-methyl-2-oxopentanoate => (R)-2,3-Dihydroxy-3-methylpentanoate. (R)-2,3-Dihydroxy-3-methylpentanoate + NADP+ <=> (R)-3-Hydroxy-3-methyl-2-oxopentanoate + NADPH + H+ (R05068, EC 1.1.1.86). Catalysed by ketol-acid reductoisomerase: ilvC.
(9) (R)-2,3-Dihydroxy-3-methylpentanoate <=> (S)-3-Methyl-2-oxopentanoic acid. (R)-2,3-Dihydroxy-3-methylpentanoate <=> (S)-3-Methyl-2-oxopentanoic acid + H2O (R05070, EC 4.2.1.9). Catalysed by dihydroxy-acid dehydratase: ilvD.
(10) (S)-3-Methyl-2-oxopentanoic acid <=> L-Isoleucine. L-Isoleucine + 2-Oxoglutarate <=> (S)-3-Methyl-2-oxopentanoic acid + L-Glutamate (R02199, EC 2.6.1.42). Catalysed by branched-chain amino acid aminotransferase: KO353_06560.

## De novo purine biosynthesis, PRPP + glutamine => IMP (module M00048, complete in this genome)
(1) 5-Phospho-alpha-D-ribose 1-diphosphate + L-Glutamine <=> 5-Phosphoribosylamine. 5-Phosphoribosylamine + Diphosphate + L-Glutamate <=> L-Glutamine + 5-Phospho-alpha-D-ribose 1-diphosphate + H2O (R01072, EC 2.4.2.14). Catalysed by amidophosphoribosyltransferase: KO353_09440.
(2) 5-Phosphoribosylamine <=> 5'-Phosphoribosylglycinamide. ATP + 5-Phosphoribosylamine + Glycine <=> ADP + Orthophosphate + 5'-Phosphoribosylglycinamide (R04144, EC 6.3.4.13). Catalysed by phosphoribosylamine---glycine ligase: purD (KO353_10610).
(3) 5'-Phosphoribosylglycinamide <=> 5'-Phosphoribosyl-N-formylglycinamide. 10-Formyltetrahydrofolate + 5'-Phosphoribosylglycinamide <=> Tetrahydrofolate + 5'-Phosphoribosyl-N-formylglycinamide (R04325, EC 2.1.2.2). Catalysed by phosphoribosylglycinamide formyltransferase 1: KO353_08885.
(4) 5'-Phosphoribosyl-N-formylglycinamide <=> 2-(Formamido)-N1-(5'-phosphoribosyl)acetamidine. ATP + 5'-Phosphoribosyl-N-formylglycinamide + L-Glutamine + H2O <=> ADP + Orthophosphate + 2-(Formamido)-N1-(5'-phosphoribosyl)acetamidine + L-Glutamate (R04463, EC 6.3.5.3). Catalysed by phosphoribosylformylglycinamidine synthase subunit PurS: purS (KO353_04735); phosphoribosylformylglycinamidine synthase subunit PurQ / glutaminase: purQ (KO353_04745); phosphoribosylformylglycinamidine synthase subunit PurL: purL (KO353_12535).
(5) 2-(Formamido)-N1-(5'-phosphoribosyl)acetamidine <=> Aminoimidazole ribotide. ATP + 2-(Formamido)-N1-(5'-phosphoribosyl)acetamidine <=> ADP + Orthophosphate + Aminoimidazole ribotide (R04208, EC 6.3.3.1). Catalysed by phosphoribosylformylglycinamidine cyclo-ligase: purM (KO353_08880).
(6) Aminoimidazole ribotide <=> 5-Carboxyamino-1-(5-phospho-D-ribosyl)imidazole. ATP + Aminoimidazole ribotide + HCO3- <=> ADP + Orthophosphate + 5-Carboxyamino-1-(5-phospho-D-ribosyl)imidazole (R07404, EC 6.3.4.18). Catalysed by 5-(carboxyamino)imidazole ribonucleotide synthase: KO353_14885.
(7) 5-Carboxyamino-1-(5-phospho-D-ribosyl)imidazole <=> 1-(5-Phospho-D-ribosyl)-5-amino-4-imidazolecarboxylate (R07405, EC 5.4.99.18). Catalysed by 5-(carboxyamino)imidazole ribonucleotide mutase: purE (KO353_14890).
(8) 1-(5-Phospho-D-ribosyl)-5-amino-4-imidazolecarboxylate <=> 1-(5'-Phosphoribosyl)-5-amino-4-(N-succinocarboxamide)-imidazole. ATP + 1-(5-Phospho-D-ribosyl)-5-amino-4-imidazolecarboxylate + L-Aspartate <=> ADP + Orthophosphate + 1-(5'-Phosphoribosyl)-5-amino-4-(N-succinocarboxamide)-imidazole (R04591, EC 6.3.2.6). Catalysed by phosphoribosylaminoimidazole-succinocarboxamide synthase: KO353_04730.
(9) 1-(5'-Phosphoribosyl)-5-amino-4-(N-succinocarboxamide)-imidazole <=> 1-(5'-Phosphoribosyl)-5-amino-4-imidazolecarboxamide. 1-(5'-Phosphoribosyl)-5-amino-4-(N-succinocarboxamide)-imidazole <=> Fumarate + 1-(5'-Phosphoribosyl)-5-amino-4-imidazolecarboxamide (R04559, EC 4.3.2.2). Catalysed by adenylosuccinate lyase: KO353_04715.
(10) 1-(5'-Phosphoribosyl)-5-amino-4-imidazolecarboxamide <=> 1-(5'-Phosphoribosyl)-5-formamido-4-imidazolecarboxamide. 10-Formyltetrahydrofolate + 1-(5'-Phosphoribosyl)-5-amino-4-imidazolecarboxamide <=> Tetrahydrofolate + 1-(5'-Phosphoribosyl)-5-formamido-4-imidazolecarboxamide (R04560, EC 2.1.2.3). Catalysed by phosphoribosylaminoimidazolecarboxamide formyltransferase / IMP cyclohydrolase: purH (KO353_08680).
(11) 1-(5'-Phosphoribosyl)-5-formamido-4-imidazolecarboxamide <=> IMP. IMP + H2O <=> 1-(5'-Phosphoribosyl)-5-formamido-4-imidazolecarboxamide (R01127, EC 3.5.4.10). Catalysed by phosphoribosylaminoimidazolecarboxamide formyltransferase / IMP cyclohydrolase: purH.

## Histidine biosynthesis, PRPP => histidine (module M00026, complete in this genome)
(1) 5-Phospho-alpha-D-ribose 1-diphosphate <=> 1-(5-Phospho-D-ribosyl)-ATP. 1-(5-Phospho-D-ribosyl)-ATP + Diphosphate <=> ATP + 5-Phospho-alpha-D-ribose 1-diphosphate (R01071, EC 2.4.2.17). Catalysed by ATP phosphoribosyltransferase: KO353_12965; ATP phosphoribosyltransferase regulatory subunit: KO353_03705.
(2) 1-(5-Phospho-D-ribosyl)-ATP <=> Phosphoribosyl-AMP. 1-(5-Phospho-D-ribosyl)-ATP + H2O <=> Phosphoribosyl-AMP + Diphosphate (R04035, EC 3.6.1.31). Catalysed by phosphoribosyl-ATP pyrophosphohydrolase: KO353_07935.
(3) Phosphoribosyl-AMP <=> 5-(5-Phospho-D-ribosylaminoformimino)-1-(5-phosphoribosyl)-imidazole-4-carboxamide. Phosphoribosyl-AMP + H2O <=> 5-(5-Phospho-D-ribosylaminoformimino)-1-(5-phosphoribosyl)-imidazole-4-carboxamide (R04037, EC 3.5.4.19). Catalysed by phosphoribosyl-AMP cyclohydrolase: hisI (KO353_15490).
(4) 5-(5-Phospho-D-ribosylaminoformimino)-1-(5-phosphoribosyl)-imidazole-4-carboxamide <=> N-(5'-Phospho-D-1'-ribulosylformimino)-5-amino-1-(5''-phospho-D-ribosyl)-4-imidazolecarboxamide (R04640, EC 5.3.1.16). Catalysed by phosphoribosylformimino-5-aminoimidazole carboxamide ribotide isomerase: hisA (KO353_07925).
(5) N-(5'-Phospho-D-1'-ribulosylformimino)-5-amino-1-(5''-phospho-D-ribosyl)-4-imidazolecarboxamide <=> D-erythro-1-(Imidazol-4-yl)glycerol 3-phosphate. N-(5'-Phospho-D-1'-ribulosylformimino)-5-amino-1-(5''-phospho-D-ribosyl)-4-imidazolecarboxamide + L-Glutamine <=> D-erythro-1-(Imidazol-4-yl)glycerol 3-phosphate + 1-(5'-Phosphoribosyl)-5-amino-4-imidazolecarboxamide + L-Glutamate (R04558, EC 4.3.2.10). Catalysed by imidazole glycerol-phosphate synthase subunit HisF: hisF (KO353_07930); imidazole glycerol-phosphate synthase subunit HisH: hisH (KO353_07915).
(6) D-erythro-1-(Imidazol-4-yl)glycerol 3-phosphate <=> 3-(Imidazol-4-yl)-2-oxopropyl phosphate. D-erythro-1-(Imidazol-4-yl)glycerol 3-phosphate <=> 3-(Imidazol-4-yl)-2-oxopropyl phosphate + H2O (R03457, EC 4.2.1.19). Catalysed by imidazoleglycerol-phosphate dehydratase: hisB (KO353_07905).
(7) 3-(Imidazol-4-yl)-2-oxopropyl phosphate <=> L-Histidinol phosphate. L-Histidinol phosphate + 2-Oxoglutarate <=> 3-(Imidazol-4-yl)-2-oxopropyl phosphate + L-Glutamate (R03243, EC 2.6.1.9). Catalysed by histidinol-phosphate aminotransferase: KO353_10385.
(8) L-Histidinol phosphate <=> L-Histidinol. L-Histidinol phosphate + H2O <=> L-Histidinol + Orthophosphate (R03013, EC 3.1.3.15). Catalysed by histidinol-phosphatase: KO353_08620.
(9) L-Histidinol <=> L-Histidinal. L-Histidinol + NAD+ <=> L-Histidinal + NADH + H+ (R03012, EC 1.1.1.23). Catalysed by histidinol dehydrogenase: hisD (KO353_12970).
(10) L-Histidinal <=> L-Histidine. L-Histidinal + H2O + NAD+ <=> L-Histidine + NADH + H+ (R01163, EC 1.1.1.23). Catalysed by histidinol dehydrogenase: hisD.

## Lysine biosynthesis, succinyl-DAP pathway, aspartate => lysine (module M00016, complete in this genome)
(1) L-Aspartate <=> 4-Phospho-L-aspartate. ATP + L-Aspartate <=> ADP + 4-Phospho-L-aspartate (R00480, EC 2.7.2.4). Catalysed by aspartate kinase: KO353_04655.
(2) 4-Phospho-L-aspartate <=> L-Aspartate 4-semialdehyde. L-Aspartate 4-semialdehyde + Orthophosphate + NADP+ <=> 4-Phospho-L-aspartate + NADPH + H+ (R02291, EC 1.2.1.11). Catalysed by aspartate-semialdehyde dehydrogenase: KO353_06780.
(3) L-Aspartate 4-semialdehyde <=> (2S,4S)-4-Hydroxy-2,3,4,5-tetrahydrodipicolinate. L-Aspartate 4-semialdehyde + Pyruvate <=> (2S,4S)-4-Hydroxy-2,3,4,5-tetrahydrodipicolinate + H2O (R10147, EC 4.3.3.7). Catalysed by 4-hydroxy-tetrahydrodipicolinate synthase: dapA (KO353_02380), KO353_07155.
(4) (2S,4S)-4-Hydroxy-2,3,4,5-tetrahydrodipicolinate <=> 2,3,4,5-Tetrahydrodipicolinate. 2,3,4,5-Tetrahydrodipicolinate + NAD+ + H2O <=> (2S,4S)-4-Hydroxy-2,3,4,5-tetrahydrodipicolinate + NADH + H+ (R04198, EC 1.17.1.8). Catalysed by 4-hydroxy-tetrahydrodipicolinate reductase: dapB (KO353_08815). Alternatively: 2,3,4,5-Tetrahydrodipicolinate + NADP+ + H2O <=> (2S,4S)-4-Hydroxy-2,3,4,5-tetrahydrodipicolinate + NADPH + H+ (R04199, EC 1.17.1.8). Catalysed by 4-hydroxy-tetrahydrodipicolinate reductase: dapB.
(5) 2,3,4,5-Tetrahydrodipicolinate <=> N-Succinyl-2-L-amino-6-oxoheptanedioate. Succinyl-CoA + 2,3,4,5-Tetrahydrodipicolinate + H2O <=> CoA + N-Succinyl-2-L-amino-6-oxoheptanedioate (R04365, EC 2.3.1.117). Catalysed by 2,3,4,5-tetrahydropyridine-2,6-dicarboxylate N-succinyltransferase: dapD (KO353_14150).
(6) N-Succinyl-2-L-amino-6-oxoheptanedioate <=> N-Succinyl-LL-2,6-diaminoheptanedioate. N-Succinyl-LL-2,6-diaminoheptanedioate + 2-Oxoglutarate <=> N-Succinyl-2-L-amino-6-oxoheptanedioate + L-Glutamate (R04475, EC 2.6.1.17). Catalysed by acetylornithine/N-succinyldiaminopimelate aminotransferase: KO353_08725; N-succinyldiaminopimelate aminotransferase: KO353_02950.
(7) N-Succinyl-LL-2,6-diaminoheptanedioate <=> LL-2,6-Diaminoheptanedioate. N-Succinyl-LL-2,6-diaminoheptanedioate + H2O <=> Succinate + LL-2,6-Diaminoheptanedioate (R02734, EC 3.5.1.18). Catalysed by succinyl-diaminopimelate desuccinylase: dapE (KO353_14155), KO353_15470.
(8) LL-2,6-Diaminoheptanedioate <=> meso-2,6-Diaminoheptanedioate (R02735, EC 5.1.1.7). Catalysed by diaminopimelate epimerase: dapF (KO353_14020).
(9) meso-2,6-Diaminoheptanedioate <=> L-Lysine. meso-2,6-Diaminoheptanedioate <=> L-Lysine + CO2 (R00451, EC 4.1.1.20). Catalysed by diaminopimelate decarboxylase: lysA (KO353_10410).

## Methionine biosynthesis, aspartate => homoserine => methionine (module M00017, complete in this genome)
(1) L-Aspartate <=> 4-Phospho-L-aspartate. Reaction R00480 (KO353_04655), as in step 1 of module M00016.
(2) 4-Phospho-L-aspartate <=> L-Aspartate 4-semialdehyde. Reaction R02291 (KO353_06780), as in step 2 of module M00016.
(3) L-Aspartate 4-semialdehyde <=> L-Homoserine. L-Homoserine + NAD+ <=> L-Aspartate 4-semialdehyde + NADH + H+ (R01773, EC 1.1.1.3). Catalysed by homoserine dehydrogenase: KO353_00530. Alternatively: L-Homoserine + NADP+ <=> L-Aspartate 4-semialdehyde + NADPH + H+ (R01775, EC 1.1.1.3). Catalysed by homoserine dehydrogenase: KO353_00530.
(4) L-Homoserine <=> O-Succinyl-L-homoserine. Succinyl-CoA + L-Homoserine <=> CoA + O-Succinyl-L-homoserine (R01777, EC 2.3.1.46). Catalysed by homoserine O-acetyltransferase/O-succinyltransferase: KO353_10375.
(5) O-Succinyl-L-homoserine <=> L-Cystathionine. O-Succinyl-L-homoserine + L-Cysteine <=> L-Cystathionine + Succinate (R03260, EC 2.5.1.48). Catalysed by cystathionine gamma-synthase: KO353_10590.
(6) From the product of step 3: L-Homoserine <=> O-Phospho-L-homoserine. ATP + L-Homoserine <=> ADP + O-Phospho-L-homoserine (R01771, EC 2.7.1.39). Catalysed by homoserine kinase type II: KO353_00060.
(7) O-Phospho-L-homoserine <=> L-Cystathionine. Reaction R13363. No gene is listed for this step.
(8) L-Cystathionine <=> L-Homocysteine. L-Cystathionine + H2O <=> L-Homocysteine + Ammonia + Pyruvate (R01286, EC 4.4.1.13). Catalysed by cysteine-S-conjugate beta-lyase: metC (KO353_15500).
(9) L-Homocysteine <=> L-Methionine. 5-Methyltetrahydropteroyltri-L-glutamate + L-Homocysteine <=> Tetrahydropteroyltri-L-glutamate + L-Methionine (R04405, EC 2.1.1.14). Catalysed by 5-methyltetrahydropteroyltriglutamate--homocysteine methyltransferase: metE (KO353_06980).

## C5 isoprenoid biosynthesis, non-mevalonate pathway (module M00096, complete in this genome)
(1) D-Glyceraldehyde 3-phosphate + Pyruvate <=> 1-Deoxy-D-xylulose 5-phosphate. Pyruvate + D-Glyceraldehyde 3-phosphate <=> 1-Deoxy-D-xylulose 5-phosphate + CO2 (R05636, EC 2.2.1.7). Catalysed by 1-deoxy-D-xylulose-5-phosphate synthase: dxs (KO353_14695).
(2) 1-Deoxy-D-xylulose 5-phosphate <=> 2-C-Methyl-D-erythritol 4-phosphate. 2-C-Methyl-D-erythritol 4-phosphate + NADP+ <=> 1-Deoxy-D-xylulose 5-phosphate + NADPH + H+ (R05688, EC 1.1.1.267). Catalysed by 1-deoxy-D-xylulose-5-phosphate reductoisomerase: dxr (KO353_15755).
(3) 2-C-Methyl-D-erythritol 4-phosphate <=> 4-(Cytidine 5'-diphospho)-2-C-methyl-D-erythritol. 2-C-Methyl-D-erythritol 4-phosphate + CTP <=> 4-(Cytidine 5'-diphospho)-2-C-methyl-D-erythritol + Diphosphate (R05633, EC 2.7.7.60). Catalysed by 2-C-methyl-D-erythritol 4-phosphate cytidylyltransferase / 2-C-methyl-D-erythritol 2,4-cyclodiphosphate synthase: KO353_01350.
(4) 4-(Cytidine 5'-diphospho)-2-C-methyl-D-erythritol <=> 2-Phospho-4-(cytidine 5'-diphospho)-2-C-methyl-D-erythritol. 4-(Cytidine 5'-diphospho)-2-C-methyl-D-erythritol + ATP <=> 2-Phospho-4-(cytidine 5'-diphospho)-2-C-methyl-D-erythritol + ADP (R05634, EC 2.7.1.148). Catalysed by 4-diphosphocytidyl-2-C-methyl-D-erythritol kinase: KO353_00195.
(5) 2-Phospho-4-(cytidine 5'-diphospho)-2-C-methyl-D-erythritol <=> 2-C-Methyl-D-erythritol 2,4-cyclodiphosphate. 2-Phospho-4-(cytidine 5'-diphospho)-2-C-methyl-D-erythritol <=> 2-C-Methyl-D-erythritol 2,4-cyclodiphosphate + CMP (R05637, EC 4.6.1.12). Catalysed by 2-C-methyl-D-erythritol 4-phosphate cytidylyltransferase / 2-C-methyl-D-erythritol 2,4-cyclodiphosphate synthase: KO353_01350.
(6) 2-C-Methyl-D-erythritol 2,4-cyclodiphosphate <=> 1-Hydroxy-2-methyl-2-butenyl 4-diphosphate. 2-C-Methyl-D-erythritol 2,4-cyclodiphosphate + 2 Reduced ferredoxin <=> 1-Hydroxy-2-methyl-2-butenyl 4-diphosphate + H2O + 2 Oxidized ferredoxin (R08689, EC 1.17.7.1). Catalysed by (E)-4-hydroxy-3-methylbut-2-enyl-diphosphate synthase: ispG (KO353_04635). Alternatively: 1-Hydroxy-2-methyl-2-butenyl 4-diphosphate + H2O + Oxidized flavodoxin <=> 2-C-Methyl-D-erythritol 2,4-cyclodiphosphate + Reduced flavodoxin (R10859, EC 1.17.7.3). Catalysed by (E)-4-hydroxy-3-methylbut-2-enyl-diphosphate synthase: ispG.
(7) 1-Hydroxy-2-methyl-2-butenyl 4-diphosphate <=> Isopentenyl diphosphate. 1-Hydroxy-2-methyl-2-butenyl 4-diphosphate + 2 Reduced ferredoxin + 2 H+ <=> Isopentenyl diphosphate + 2 Oxidized ferredoxin + H2O (R05884, EC 1.17.7.4). Catalysed by 4-hydroxy-3-methylbut-2-en-1-yl diphosphate reductase: ispH (KO353_00065).
(8) Isopentenyl diphosphate <=> Dimethylallyl diphosphate (R01123, EC 5.3.3.2). Catalysed by isopentenyl-diphosphate Delta-isomerase: idi (KO353_03140).

## Deoxyribonucleotide biosynthesis, ADP/GDP/CDP/UDP => dATP/dGTP/dCTP/dUTP (module M00053, complete in this genome)
(1) ADP <=> dADP. dADP + Thioredoxin disulfide + H2O <=> Thioredoxin + ADP (R02017, EC 1.17.4.1). Catalysed by ribonucleoside-diphosphate reductase alpha chain: KO353_15005; ribonucleoside-diphosphate reductase beta chain: KO353_15000.
(2) dADP <=> dATP. ATP + dADP <=> ADP + dATP (R01137, EC 2.7.4.6). Catalysed by nucleoside-diphosphate kinase: ndk (KO353_08895).
(3) New starting compound: GDP <=> dGDP. dGDP + Thioredoxin disulfide + H2O <=> GDP + Thioredoxin (R02019, EC 1.17.4.1). Catalysed by ribonucleoside-diphosphate reductase alpha chain: KO353_15005; ribonucleoside-diphosphate reductase beta chain: KO353_15000.
(4) dGDP <=> dGTP. ATP + dGDP <=> ADP + dGTP (R01857, EC 2.7.4.6). Catalysed by nucleoside-diphosphate kinase: ndk.
(5) New starting compound: CDP <=> dCDP. dCDP + Thioredoxin disulfide + H2O <=> Thioredoxin + CDP (R02024, EC 1.17.4.1). Catalysed by ribonucleoside-diphosphate reductase alpha chain: KO353_15005; ribonucleoside-diphosphate reductase beta chain: KO353_15000.
(6) dCDP <=> dCTP. ATP + dCDP <=> ADP + dCTP (R02326, EC 2.7.4.6). Catalysed by nucleoside-diphosphate kinase: ndk.
(7) New starting compound: UDP <=> dUDP. dUDP + Thioredoxin disulfide + H2O <=> Thioredoxin + UDP (R02018, EC 1.17.4.1). Catalysed by ribonucleoside-diphosphate reductase alpha chain: KO353_15005; ribonucleoside-diphosphate reductase beta chain: KO353_15000.
(8) dUDP <=> dUTP. ATP + dUDP <=> ADP + dUTP (R02331, EC 2.7.4.6). Catalysed by nucleoside-diphosphate kinase: ndk.

## UDP-MurNAc biosynthesis, Fru-6P => UDP-MurNAc (module M00995, complete in this genome)
(1) D-Fructose 6-phosphate <=> D-Glucosamine 6-phosphate. L-Glutamine + D-Fructose 6-phosphate <=> L-Glutamate + D-Glucosamine 6-phosphate (R00768, EC 2.6.1.16). Catalysed by glutamine---fructose-6-phosphate transaminase (isomerizing): glmS (KO353_12400).
(2) D-Glucosamine 6-phosphate <=> alpha-D-Glucosamine 1-phosphate. alpha-D-Glucosamine 1-phosphate <=> D-Glucosamine 6-phosphate (R02060, EC 5.4.2.10). Catalysed by phosphoglucosamine mutase: KO353_04205.
(3) alpha-D-Glucosamine 1-phosphate <=> N-Acetyl-alpha-D-glucosamine 1-phosphate. Acetyl-CoA + alpha-D-Glucosamine 1-phosphate <=> CoA + N-Acetyl-alpha-D-glucosamine 1-phosphate (R05332, EC 2.3.1.157). Catalysed by bifunctional UDP-N-acetylglucosamine pyrophosphorylase / glucosamine-1-phosphate N-acetyltransferase: glmU (KO353_12395).
(4) N-Acetyl-alpha-D-glucosamine 1-phosphate <=> UDP-N-acetyl-alpha-D-glucosamine. UTP + N-Acetyl-alpha-D-glucosamine 1-phosphate <=> Diphosphate + UDP-N-acetyl-alpha-D-glucosamine (R00416, EC 2.7.7.23). Catalysed by bifunctional UDP-N-acetylglucosamine pyrophosphorylase / glucosamine-1-phosphate N-acetyltransferase: glmU.
(5) UDP-N-acetyl-alpha-D-glucosamine <=> UDP-N-acetyl-3-(1-carboxyvinyl)-D-glucosamine. Phosphoenolpyruvate + UDP-N-acetyl-alpha-D-glucosamine <=> UDP-N-acetyl-3-(1-carboxyvinyl)-D-glucosamine + Orthophosphate (R00660, EC 2.5.1.7). Catalysed by UDP-N-acetylglucosamine 1-carboxyvinyltransferase: murA (KO353_12950).
(6) UDP-N-acetyl-3-(1-carboxyvinyl)-D-glucosamine <=> UDP-N-acetylmuramate. UDP-N-acetylmuramate + NAD+ <=> UDP-N-acetyl-3-(1-carboxyvinyl)-D-glucosamine + NADH + H+ (R03191, EC 1.3.1.98). Catalysed by UDP-N-acetylmuramate dehydrogenase: murB (KO353_04915). Alternatively: UDP-N-acetylmuramate + NADP+ <=> UDP-N-acetyl-3-(1-carboxyvinyl)-D-glucosamine + NADPH + H+ (R03192, EC 1.3.1.98). Catalysed by UDP-N-acetylmuramate dehydrogenase: murB.
